Murein Biosynthesis in Photobacterium leiognathi ATCC 25521
Subsystem of EMBL GEMs Photobacterium leiognathi ATCC 25521, a genome-scale metabolic model of Photobacterium leiognathi ATCC 25521. It holds 12 reactions and 8 genes.
The model file names no subsystems; reactions are grouped by the subsystem or pathway that their identifiers have in BiGG, VMH, KEGG or MetaCyc, so a group may be only a fragment of its pathway.

1. Murein D,D-carboxypeptidase (murein5p3p) (periplasm) (MDDCP5pp), EC 3.4.16.4
   H2O + Two linked disacharide pentapeptide and tripeptide murein units (uncrosslinked, middle of chain) → D-Alanine + Two linked disacharide tetrapeptide and tripeptide murein units (uncrosslinked, middle of chain)  (periplasm)
   Genes: WP_045064024.1 or WP_045065009.1

2. Murein L,D-carboxypeptidase (murein4p3p) (periplasm) (MLDCP2Bpp), EC 3.4.17.13
   H2O + Two linked disacharide tetrapeptide and tripeptide murein units (uncrosslinked, middle of chain) → D-Alanine + Two linked disacharide tripeptide murein units (uncrosslinked, middle of chain)  (periplasm)

3. Murein polymerizing transglycosylase (MPTG)
   2 Undecaprenyl-diphospho-N-acetylmuramoyl-(N-acetylglucosamine)-L-ala-D-glu-meso-2,6-diaminopimeloyl-D-ala-D-ala [cytosol] → 2 H+ [cytosol] + 2 Undecaprenyl diphosphate [cytosol] + Two linked disacharide pentapeptide murein units (uncrosslinked, middle of chain) [periplasm]
   Genes: WP_045063284.1 or WP_045064301.1 or (WP_045063284.1 and WP_080562913.1) or (WP_045064301.1 and WP_080562913.1)

4. Murein crosslinking transpeptidase 1A:(A2pm->D-ala) (periplasm) (MCTP1App)
   Two linked disacharide pentapeptide murein units (uncrosslinked, middle of chain) → D-Alanine + Two disacharide linked murein units, pentapeptide crosslinked tetrapeptide (A2pm->D-ala) (middle of chain)  (periplasm)
   Genes: WP_008987901.1 or WP_045063284.1 or WP_045064301.1 or WP_045065016.1

5. Murein D,D-carboxypeptidase (murein5px4p) (periplasm) (MDDCP1pp), EC 3.4.16.4
   H2O + Two disacharide linked murein units, pentapeptide crosslinked tetrapeptide (A2pm->D-ala) (middle of chain) → D-Alanine + Two disacharide linked murein units, tetrapeptide corsslinked tetrapeptide (A2pm->D-ala) (middle of chain)  (periplasm)
   Genes: WP_045064024.1 or WP_045065009.1

6. Murein L,D-carboxypeptidase (murein5px4p) (periplasm) (MLDCP1App), EC 3.4.17.13
   H2O + Two disacharide linked murein units, pentapeptide crosslinked tetrapeptide (A2pm->D-ala) (middle of chain) → D-Alanyl-D-alanine + Two disacharide linked murein units, tripeptide crosslinked tetrapeptide (A2pm->D-ala) (middle of chain)  (periplasm)

7. Murein crosslinking transpeptidase 1B:(A2pm->A2pm) (periplasm) (MCTP1Bpp)
   Two linked disacharide pentapeptide murein units (uncrosslinked, middle of chain) → D-Alanyl-D-alanine + Two disacharide linked murein units, pentapeptide corsslinked tripeptide (A2pm->A2pm) (middle of chain)  (periplasm)
   Genes: WP_045063284.1 or WP_045064301.1

8. Murein D,D-carboxypeptidase (murein5p5p) (periplasm) (MDDCP3pp), EC 3.4.16.4
   H2O + Two linked disacharide pentapeptide murein units (uncrosslinked, middle of chain) → D-Alanine + Two linked disacharide pentapeptide and tetrapeptide murein units (uncrosslinked, middle of chain)  (periplasm)
   Genes: WP_045064024.1 or WP_045065009.1

9. Murein D,D-carboxypeptidase (murein5p4p) (periplasm) (MDDCP4pp), EC 3.4.16.4
   H2O + Two linked disacharide pentapeptide and tetrapeptide murein units (uncrosslinked, middle of chain) → D-Alanine + Two linked disacharide tetrapeptide murein units (uncrosslinked, middle of chain)  (periplasm)
   Genes: WP_045064024.1 or WP_045065009.1

10. Murein polymerizing transglycosylase 2 (three linked units) (MPTG2)
   Undecaprenyl-diphospho-N-acetylmuramoyl-(N-acetylglucosamine)-L-ala-D-glu-meso-2,6-diaminopimeloyl-D-ala-D-ala [cytosol] + Two linked disacharide pentapeptide murein units (uncrosslinked, middle of chain) [periplasm] → H+ [cytosol] + Undecaprenyl diphosphate [cytosol] + Three linked disacharide pentapeptide murein units (uncrosslinked, middle of chain) [periplasm]
   Genes: WP_045063284.1 or WP_045064301.1 or WP_080892234.1 or (WP_045063284.1 and WP_080562913.1) or (WP_045064301.1 and WP_080562913.1)

11. Murein crosslinking transpeptidase 1A:(A2pm->D-ala) (periplasm) (MCTP2App)
   Three linked disacharide pentapeptide murein units (uncrosslinked, middle of chain) → 2 D-Alanine + Three disacharide linked murein units (pentapeptide crosslinked tetrapeptide (A2pm->D-ala) tetrapeptide corsslinked tetrapeptide (A2pm->D-ala)) (middle of chain)  (periplasm)
   Genes: WP_008987901.1 or WP_045063284.1 or WP_045064301.1 or WP_045065016.1

12. Murein D,D-carboxypeptidase (murein5px4px4p) (periplasm) (MDDCP2pp), EC 3.4.16.4
   H2O + Three disacharide linked murein units (pentapeptide crosslinked tetrapeptide (A2pm->D-ala) tetrapeptide corsslinked tetrapeptide (A2pm->D-ala)) (middle of chain) → D-Alanine + Three disacharide linked murein units (tetrapeptide crosslinked tetrapeptide (A2pm->D-ala) & tetrapeptide corsslinked tetrapeptide (A2pm->D-ala)) (middle of chain)  (periplasm)
   Genes: WP_045064024.1 or WP_045065009.1